# Carbon fixation pathways in prokaryotes - Citrobacter sp. CRE-46
KEGG pathway cie00720
Organism: Citrobacter sp. CRE-46 (Prokaryotes > Bacteria > Enterobacteria > Citrobacter)
Derived from the reference map by orthology, which does not show that the pathway is active here.
Only part of this genome's gene assignments is listed here.
Class: Metabolism > Energy metabolism

Carbon fixation is an important pathway for autotrophs living in various environments. Plants and cyanobacteria fix CO2 as organic compounds using solar energy mainly by the reductive pentose phosphate cycle (also called Calvin cycle, Calvin-Benson cycle, or Calvin-Benson-Bassham cycle). There are, at least, five additional carbon fixation pathways known to exist in autotrophic bacteria and archaea, which differ in reducing compounds, energy source, and oxygen sensitivity of enzymes. (i) The reductive citric acid cycle (Arnon-Buchanan cycle) is found in microaerophiles and anaerobes, such as green sulfur bacteria. In one complete turn of this cycle, four molecules of CO2 are fixed by the enzymes that are sensitive to oxygen, resulting in the production of one molecule of oxaloacetate, which is itself an intermediate of the cycle. (ii) The reductive acetyl-CoA pathway (Wood-Ljungdahl pathway) is found in strictly anaerobic bacteria and archaea (Proteobacteria, Planctomycetes, Spirochaetes, and Euryarchaeota), some of which are methane-forming. A bifunctional enzyme, carbon monoxide dehydrogenase/acetyl-CoA synthase, catalyzes the reactions from CO2 to CO and from CO2 to a methyl group, and then to generate acetyl-CoA. (iii) The 3-hydroxypropionate bicycle is found in some green non-sulphur bacteria of the family Chloroflexaceae. In one complete turn of this bicycle, three molecules of bicarbonate are converted into one molecule of pyruvate. In addition, this bicycle provides the secondary benefit of useful intermediates for biosynthesis: acetyl-CoA, glyoxylate, and succinyl-CoA. (iv) The hydroxypropionate-hydroxybutyrate cycle is found in aerobic Crenarchaeota, Acidianus, Metallosphaera, and Sulfolobales. Some of the intermediates and the carboxylation reactions are the same as in the 3-hydroxypropionate bicycle. One complete turn of this cycle generates two molecules of acetyl-CoA, one of which is reutilized in the the cycle and the other is removed for cell material biosynthesis. (v) The dicarboxylate-hydroxybutyrate cycle was named after its intermediates: succinate (a kind of dicarboxylate) and hydroxybutyrate. This cycle has been found only in Ignicoccus hospitals, a strictly anaerobic hyperthermophilic archaea. Recent genome study suggests that this cycle may exist in Desulfurococcales (to which Ignicoccus belongs) and Thermoproteales (a taxon close to the origin of archaea). The first half of the cycle, from acetyl-CoA to succinate-CoA, corresponds to the reductive citric acid cycle and the latter half of the cycle, from succinate-CoA to two molecules of acetyl-CoA, corresponds to the hydroxypropionate-hydroxybutyrate cycle.

Phosphate acetyltransferase-acetate kinase pathway, acetyl-CoA => acetate (module M00579, complete in this genome):
1) Acetyl-CoA <=> Acetyl phosphate. Acetyl-CoA + Orthophosphate <=> CoA + Acetyl phosphate (R00230, EC 2.3.1.8). Catalysed by phosphate acetyltransferase: AN232_12330.
2) Acetyl phosphate <=> Acetate. ATP + Acetate <=> ADP + Acetyl phosphate (R00315, EC 2.7.2.1). Catalysed by acetate kinase: AN232_12335.

Reductive citrate cycle (Arnon-Buchanan cycle) (module M00173, partly present):
1) Acetyl-CoA => Pyruvate. 2 Reduced ferredoxin + Acetyl-CoA + CO2 + 2 H+ <=> 2 Oxidized ferredoxin + Pyruvate + CoA (R01196, EC 1.2.7.1). Catalysed by pyruvate-ferredoxin/flavodoxin oxidoreductase: nifJ (AN232_17350). Alternatively: Pyruvate + CoA + Oxidized flavodoxin <=> Acetyl-CoA + CO2 + Reduced flavodoxin (R10866, EC 1.2.8.1). Catalysed by pyruvate-ferredoxin/flavodoxin oxidoreductase: nifJ.
2) Pyruvate => Phosphoenolpyruvate. ATP + Pyruvate + H2O <=> AMP + Phosphoenolpyruvate + Orthophosphate (R00199, EC 2.7.9.2). Catalysed by pyruvate, water dikinase: AN232_19135.
3) Phosphoenolpyruvate => Oxaloacetate. Orthophosphate + Oxaloacetate <=> H2O + Phosphoenolpyruvate + CO2 (R00345, EC 4.1.1.31). Catalysed by phosphoenolpyruvate carboxylase: AN232_03180.
4) Oxaloacetate => (S)-Malate. (S)-Malate + NAD+ <=> Oxaloacetate + NADH + H+ (R00342, EC 1.1.1.37). Catalysed by malate dehydrogenase: AN232_07065.
5) (S)-Malate <=> Fumarate. (S)-Malate <=> Fumarate + H2O (R01082, EC 4.2.1.2). Catalysed by fumarate hydratase D: AN232_18930; fumarate hydratase, class I: AN232_02225, AN232_18450, AN232_22730; fumarate hydratase, class II: fumC (AN232_18445); fumarate hydratase E: AN232_08685.
6) Fumarate <=> Succinate. Quinone + Succinate <=> Hydroquinone + Fumarate (R02164, EC 1.3.5.1). Catalysed by succinate dehydrogenase flavoprotein subunit: AN232_22780; succinate dehydrogenase iron-sulfur subunit: sdhB (AN232_22775); succinate dehydrogenase cytochrome b subunit: AN232_22790; succinate dehydrogenase membrane anchor subunit: AN232_22785; succinate dehydrogenase flavoprotein subunit: AN232_01745; succinate dehydrogenase iron-sulfur subunit: AN232_01750; succinate dehydrogenase subunit C: AN232_01755; succinate dehydrogenase subunit D: AN232_01760.
7) Succinate => Succinyl-CoA. ATP + Succinate + CoA <=> ADP + Orthophosphate + Succinyl-CoA (R00405, EC 6.2.1.5). Catalysed by succinyl-CoA synthetase alpha subunit: AN232_22755; succinyl-CoA synthetase beta subunit: AN232_22760.
8) Succinyl-CoA => 2-Oxoglutarate. Reaction R01197.
9) 2-Oxoglutarate => Isocitrate. Isocitrate + NADP+ <=> 2-Oxoglutarate + CO2 + NADPH + H+ (R00267, EC 1.1.1.42). Catalysed by isocitrate dehydrogenase: AN232_19805.
10) Isocitrate => cis-Aconitate. Isocitrate <=> cis-Aconitate + H2O (R01900, EC 4.2.1.3). Catalysed by aconitate hydratase: acnA (AN232_16965); aconitate hydratase 2 / 2-methylisocitrate dehydratase: acnB (AN232_09050), acnB (AN232_25850).
11) cis-Aconitate => Citrate. Citrate <=> cis-Aconitate + H2O (R01325, EC 4.2.1.3). Catalysed by aconitate hydratase: acnA; aconitate hydratase 2 / 2-methylisocitrate dehydratase: acnB.
12) Citrate => (3S)-Citryl-CoA. Reaction R01322.
13) (3S)-Citryl-CoA => Oxaloacetate + Acetyl-CoA. Reaction R00354.

Further reactions:
- Acetyl-CoA => Malonyl-CoA. ATP + Acetyl-CoA + HCO3- <=> ADP + Orthophosphate + Malonyl-CoA (R00742, EC 6.4.1.2). Catalysed by acetyl-CoA carboxylase, biotin carboxylase subunit: accC (AN232_06950); acetyl-CoA carboxylase carboxyl transferase subunit alpha: AN232_25545; acetyl-CoA carboxylase carboxyl transferase subunit beta: AN232_12235; acetyl-CoA carboxylase biotin carboxyl carrier protein: AN232_06955.
- (R)-Methylmalonyl-CoA <=> Succinyl-CoA (R00833, EC 5.4.99.2). Catalysed by methylmalonyl-CoA mutase: AN232_08760.
- Acetoacetyl-CoA => Acetyl-CoA. 2 Acetyl-CoA <=> CoA + Acetoacetyl-CoA (R00238, EC 2.3.1.9). Catalysed by acetyl-CoA C-acetyltransferase: AN232_09160, AN232_12615, AN232_17935.
- CO2 => Formate. CO2 + Hydrogen <=> Formate (R12754, EC 1.17.98.5). Catalysed by formate dehydrogenase (hydrogenase) / hydrogen-dependent carbon dioxide reductase: AN232_02430, AN232_19650.
- 10-Formyltetrahydrofolate => 5,10-Methenyltetrahydrofolate. 5,10-Methenyltetrahydrofolate + H2O <=> 10-Formyltetrahydrofolate + H+ (R01655, EC 3.5.4.9). Catalysed by methylenetetrahydrofolate dehydrogenase (NADP+) / methenyltetrahydrofolate cyclohydrolase: AN232_23630.
- 5,10-Methenyltetrahydrofolate => 5,10-Methylenetetrahydrofolate. 5,10-Methylenetetrahydrofolate + NADP+ <=> 5,10-Methenyltetrahydrofolate + NADPH (R01220, EC 1.5.1.5). Catalysed by methylenetetrahydrofolate dehydrogenase (NADP+) / methenyltetrahydrofolate cyclohydrolase: AN232_23630.
- 5,10-Methylenetetrahydrofolate => 5-Methyltetrahydrofolate. 5-Methyltetrahydrofolate + NAD+ <=> 5,10-Methylenetetrahydrofolate + NADH + H+ (R07168, EC 1.5.1.54). Catalysed by methylenetetrahydrofolate reductase (NADH): metF (AN232_03215).
- Acetate => Acetyl-CoA. ATP + Acetate + CoA <=> AMP + Diphosphate + Acetyl-CoA (R00235, EC 6.2.1.1). Catalysed by acetyl-CoA synthetase: acs (AN232_02480).

Modules complete in this genome:
- Phosphate acetyltransferase-acetate kinase pathway, acetyl-CoA => acetate (M00579)
